# De Novo Triacylglycerol Biosynthesis TG(i-21:0/a-25:0/i-16:0) (SMP0148456)

Organism: Mus musculus
Category: Metabolite Pathway / Metabolic

## Description
A triglyceride (TG, triacylglycerol, TAG, or triacylglyceride) is an ester derived from glycerol and three fatty acids. Triglycerides are the main constituents of body fat in humans and other animals, as well as vegetable fat. They are also present in the blood to enable the bidirectional transference of adipose fat and blood glucose from the liver, and are a major component of human skin oils. (Wikipedia) De novo biosynthesis of triglycerides is also known as the phosphatidic acid pathway, and it is mainly associated with the liver and adipose tissue. All membrane-localized enzymes are coloured dark green in the image. First, dihydroxyacetone phosphate (or glycerone phosphate) from glycolysis is used by the cytosolic enzyme glycerol-3-phosphate dehydrogenase [NAD(+)] to synthesize sn-glycerol 3-phosphate. Second, the mitochondrial outer membrane enzyme glycerol-3-phosphate acyltransferase esterifies an acyl-group to the sn-1 position of sn-glycerol 3-phosphate to form 1-acyl-sn-glycerol 3-phosphate (lysophosphatidic acid or LPA). The next three steps are localized to the endoplasmic reticulum membrane. The enzyme 1-acyl-sn-glycerol-3-phosphate acyltransferase converts LPA into phosphatidic acid (1,2-diacyl-sn-glycerol 3-phosphate) by esterifying an acyl-group to the sn-2 position of the glycerol backbone. Next, magnesium-dependent phosphatidate phosphatase catalyzes the conversion of phosphatidic acid into diacylglycerol. Last, the enzyme diacylglycerol O-acyltransferase synthesizes triacylglycerol from diacylglycerol and a fatty acyl-CoA.

## Reactions among these elements
1. Dihydroxyacetone phosphate + NADH => Glycerol 3-phosphate + NAD; catalysed by Glycerol-3-phosphate dehydrogenase [NAD(+)], cytoplasmic (Gpd1)
2. Isoheneicosanoyl-CoA + Glycerol 3-phosphate => Coenzyme A + LysoPA(i-21:0/0:0); catalysed by Glycerol-3-phosphate acyltransferase (Gpam)
3. LysoPA(i-21:0/0:0) + Anteisopentacosanoyl-CoA => Coenzyme A + PA(i-21:0/a-25:0); catalysed by 1-Acyl-sn-glycerol-3-phosphate acyltransferase
4. PA(i-21:0/a-25:0) + Water => DG(i-21:0/a-25:0/0:0) + Phosphate; catalysed by Phosphatidate phosphatase
5. DG(i-21:0/a-25:0/0:0) + Isohexadecanoyl-CoA => TG(i-21:0/a-25:0/i-16:0) + Coenzyme A; catalysed by Diacylglycerol O-acyltransferase

## Proteins
Glycerol-3-phosphate dehydrogenase [NAD(+)], cytoplasmic (Gpd1, P13707)

## Metabolites
Anteisopentacosanoyl-CoA; Coenzyme A; DG(i-21:0/a-25:0/0:0); Dihydroxyacetone phosphate; Glycerol 3-phosphate; Hydrogen Ion; Isoheneicosanoyl-CoA; Isohexadecanoyl-CoA; LysoPA(i-21:0/0:0); NAD; NADH; PA(i-21:0/a-25:0); Phosphate; TG(i-21:0/a-25:0/i-16:0); Water

## References
PMID 3027100, PMID 3755721, PMID 3015943, PMID 1721057, PMID 16682971, PMID 16141072, PMID 9299423, PMID 14656967, PMID 15367102, PMID 11792863, PMID 11138012, PMID 9789033